# Cardiolipin Biosynthesis CL(a-13:0/i-19:0/i-21:0/i-17:0)[rac] (SMP0468737)

Organism: Homo sapiens
Category: Metabolite Pathway / Metabolic

## Summary
Cardiolipin (CL) is an important component of the inner mitochondrial membrane where it constitutes about 20% of the total lipid composition. It is essential for the optimal function of numerous enzymes that are involved in mitochondrial energy metabolism (Wikipedia). Cardiolipin biosynthesis occurs mainly in the mitochondria, but there also exists an alternative synthesis route for CDP-diacylglycerol that takes place in the endoplasmic reticulum. This second route may supplement this pathway. All membrane-localized enzymes are coloured dark green in the image. First, dihydroxyacetone phosphate (or glycerone phosphate) from glycolysis is used by the cytosolic enzyme glycerol-3-phosphate dehydrogenase [NAD(+)] to synthesize sn-glycerol 3-phosphate. Second, the mitochondrial outer membrane enzyme glycerol-3-phosphate acyltransferase esterifies an acyl-group to the sn-1 position of sn-glycerol 3-phosphate to form 1-acyl-sn-glycerol 3-phosphate (lysophosphatidic acid or LPA). Third, the enzyme 1-acyl-sn-glycerol-3-phosphate acyltransferase converts LPA into phosphatidic acid (PA or 1,2-diacyl-sn-glycerol 3-phosphate) by esterifying an acyl-group to the sn-2 position of the glycerol backbone. PA is then transferred to the inner mitochondrial membrane to continue cardiolipin synthesis. Fourth, magnesium-dependent phosphatidate cytidylyltransferase catalyzes the conversion of PA into CDP-diacylglycerol. Fifth, CDP-diacylglycerol--glycerol-3-phosphate 3-phosphatidyltransferase synthesizes phosphatidylglycerophosphate (PGP). Sixth, phosphatidylglycerophosphatase and protein-tyrosine phosphatase dephosphorylates PGP to form phosphatidylglycerol (PG). Last, cardiolipin synthase catalyzes the synthesis of cardiolipin by transferring a phosphatidyl group from a second CDP-diacylglycerol to PG. It requires a divalent metal cation cofactor.

## References
PMID 16678169, PMID 21173190, PMID 22409430, PMID 16460752, PMID 24549054, PMID 7772607, PMID 14702039, PMID 17974005